One subsystem of Generated by homology with MetaCyc database (JunGeng/Microbiota-D3), a genome-scale metabolic model of Blautia hansenii DSM 20583: 3 reactions and 4 genes.

1. dihydroorotase;dihydrooratase, EC 3.5.2.3
   (S)-dihydroorotate + H2O ⇌ N-carbamoyl-L-aspartate + H+  (system)
   Genes: CGC63_RS12120
   Rhea 24299; KEGG R01993

2. carbamoyl phosphate synthase;carbamoyl-phosphate synthetase;carbamoyl phosphate synthetase;glutamine-dependent carbamoyl-phosphate synthase;carbamoyl-phosphate synthase (glutamine-hydrolysing), EC 6.3.5.5
   2 ATP + L-glutamine + hydrogencarbonate + H2O → 2 ADP + carbamoyl phosphate + L-glutamate + 2 H+ + phosphate  (system)
   Genes: carB or carB or CGC63_RS04240
   Rhea 18634; KEGG R00575

3. orotate phosphoribosyltransferase, EC 2.4.2.10
   orotidine 5'-phosphate + diphosphate ⇌ orotate + 5-phospho-alpha-D-ribose 1-diphosphate  (system)
   Genes: pyrE
   Rhea 10383; KEGG R01870

Subsystem: UMP biosynthesis I